One subsystem of AGORA2 Staphylococcus aureus subsp aureus NCTC 8325, a genome-scale metabolic model of Staphylococcus aureus subsp aureus NCTC 8325, version 2.01: 14 reactions and 13 genes.

reaction | equation | compartment | EC | gene rule | PMID
3,4-Dihydroxy-2-butanone-4-phosphate synthase | D-ribulose 5-phosphate(2-) -> 3,4-dihydroxy-2-butanone 4-phosphate + Formate + H+ | cytosol | 4.1.99.12 | 93061.5.1717_6.peg | -
riboflavin synthase | 4-(1-D-Ribitylamino)-5-aminouracil + 3,4-dihydroxy-2-butanone 4-phosphate -> 6,7-Dimethyl-8-(1-D-ribityl)lumazine + 2 H2O + phosphate | cytosol | 2.5.1.9 | 93061.5.1716_8.peg | -
riboflavin synthase | 2 6,7-Dimethyl-8-(1-D-ribityl)lumazine -> 4-(1-D-Ribitylamino)-5-aminouracil + Riboflavin | cytosol | 2.5.1.9 | 93061.5.1718_10.peg | -
Riboflavin Kinase | ATP + Riboflavin -> ADP + FMN + H+ | cytosol | 2.7.1.26 | 93061.5.1143_19_17.peg | -
FMN Adenylyltransferase | ATP + FMN + H+ -> FAD + Diphosphate | cytosol | 2.7.7.2 | 93061.5.1143_19_17.peg | -
FMN reductase | FMN + H+ + NADH -> Reduced FMN + NAD+ | cytosol | 1.5.1.29 | SAOUHSC_00320 | -
diaminohydroxyphosphoribosylaminopryrimidine deaminase (25drapp) | 2,5-Diamino-6-(ribosylamino)-4-(3H)-pyrimidinone 5-phosphate + H2O + H+ -> 5-Amino-6-(5-phosphoribosylamino)uracil + Ammonium | cytosol | 3.5.4.26 | 93061.5.1719_2_5.peg | -
5-amino-6-(5-phosphoribosylamino)uracil reductase | 5-Amino-6-(5-phosphoribosylamino)uracil + H+ + NADPH -> 5-Amino-6-(5-phosphoribitylamino)uracil + NADP+ | cytosol | 1.1.1.193 | 93061.5.1719_2_5.peg | -
pyrimidine phosphatase | 5-Amino-6-(5-phosphoribitylamino)uracil + H2O -> 4-(1-D-Ribitylamino)-5-aminouracil + phosphate | cytosol | 3.1.3.- | 93061.5.830.peg | -
Ferroxidase | 4 Fe2+ + 4 H+ + O2 -> 4 Fe3+ + 2 H2O | cytosol | 1.16.3.1 | SAOUHSC_02381 | -
GTP cyclohydrolase II | GTP + 3 H2O -> 2,5-Diamino-6-hydroxy-4-(5-phosphoribosylamino)-pyrimidine + Formate + 2 H+ + Diphosphate | cytosol | 3.5.4.25 | 93061.5.1717_6.peg | -
diaminohydroxyphosphoribosylaminopyrimidine deaminase | 2,5-Diamino-6-hydroxy-4-(5-phosphoribosylamino)-pyrimidine + H2O + H+ -> 5-Amino-6-(5-phosphoribosylamino)uracil + Ammonium | cytosol | 3.5.4.26 | SAOUHSC_01889 and SAOUHSC_01889 | -
GTP diphosphokinase | ATP + GTP -> AMP + Guanosine 3-diphosphate 5-triphosphate + H+ | cytosol | 2.7.6.5 | SAOUHSC_01742 or (SAOUHSC_00942 or SAOUHSC_02811) | -
5-Nucleotidase (dTMP) | H2O + NMN -> phosphate + N-Ribosylnicotinamide | cytosol | 3.1.3.35, 3.1.3.5, 3.1.3.89 | SAOUHSC_00025 | -

Genes: 93061.5.1719_2_5.peg, 93061.5.1717_6.peg, SAOUHSC_01889, SAOUHSC_02381, 93061.5.1143_19_17.peg, SAOUHSC_00320, SAOUHSC_01742, SAOUHSC_00942, SAOUHSC_02811, SAOUHSC_00025, 93061.5.830.peg, 93061.5.1716_8.peg, 93061.5.1718_10.peg

Subsystem: Vitamin B2 metabolism